Path2Models BMID000000140955: genome-scale metabolic model of Leptotrichia buccalis (strain ATCC 14201 / DSM 1135 / JCM 12969 / NCTC 10249)
Generated automatically from KEGG and MetaCyc with the SuBliMinaL Toolbox for the Path2Models project (PMID 24180668). The file also holds 1300 placeholder transport steps without genes, one for each metabolite, which are not listed.

The model has 1294 reactions, 2537 metabolites and 948 genes. Metabolites by compartment: intracellular 1252, extracellular 1252, biomass 33.
The model assigns no subsystems; reactions are grouped by the KEGG pathway of their KEGG reaction, so a group may be only a fragment of its pathway. Arrows are two-way because the pipeline did not curate directions.

Subsystems (reactions, genes):
- Reactions with no subsystem: 461, 279
- Purine metabolism: 85, 100
- Pyrimidine metabolism: 76, 59
- Porphyrin and chlorophyll metabolism: 48, 54
- Glycolysis / Gluconeogenesis: 47, 57
- Arginine and proline metabolism: 40, 41
- Cysteine and methionine metabolism: 35, 41
- Pyruvate metabolism: 31, 41
- Amino sugar and nucleotide sugar metabolism: 29, 41
- Fatty acid biosynthesis: 29, 12
- Phenylalanine, tyrosine and tryptophan biosynthesis: 29, 33
- Galactose metabolism: 28, 28
- Aminoacyl-tRNA biosynthesis: 26, 48
- Glycine, serine and threonine metabolism: 25, 39
- One carbon pool by folate: 25, 20
- Valine, leucine and isoleucine biosynthesis: 24, 21
- Folate biosynthesis: 23, 16
- Citrate cycle (TCA cycle): 22, 21
- Starch and sucrose metabolism: 21, 24
- Alanine, aspartate and glutamate metabolism: 21, 34
- Carbon fixation pathways in prokaryotes: 19, 34
- Methane metabolism: 18, 39
- Pentose phosphate pathway: 18, 36
- Nicotinate and nicotinamide metabolism: 18, 15
- Carbon fixation in photosynthetic organisms: 17, 35
- Lysine biosynthesis: 17, 24
- Fructose and mannose metabolism: 16, 22
- Lipopolysaccharide biosynthesis: 16, 20
- Pantothenate and CoA biosynthesis: 15, 19
- Peptidoglycan biosynthesis: 14, 20
- Glycerophospholipid metabolism: 14, 20
- Sulfur metabolism: 13, 17
- Glyoxylate and dicarboxylate metabolism: 12, 12
- Terpenoid backbone biosynthesis: 12, 16
- Riboflavin metabolism: 12, 12
- Valine, leucine and isoleucine degradation: 11, 7
- Histidine metabolism: 11, 21
- Biotin metabolism: 11, 7
- Nitrogen metabolism: 9, 8
- Butanoate metabolism: 9, 16
- Selenocompound metabolism: 9, 13
- Glycerolipid metabolism: 9, 11
- Thiamine metabolism: 9, 8
- Vitamin B6 metabolism: 8, 4
- D-Glutamine and D-glutamate metabolism: 6, 12
- Glutathione metabolism: 6, 4
- Tyrosine metabolism: 6, 6
- Phenylalanine metabolism: 6, 8
- Streptomycin biosynthesis: 6, 10
- Propanoate metabolism: 6, 10
- Biosynthesis of unsaturated fatty acids: 5, 5
- C5-Branched dibasic acid metabolism: 4, 8
- Lysine degradation: 4, 2
- Polyketide sugar unit biosynthesis: 4, 8
- Chloroalkane and chloroalkene degradation: 4, 4
- Fatty acid degradation: 3, 5
- Cyanoamino acid metabolism: 3, 4
- Taurine and hypotaurine metabolism: 3, 7
- Glucosinolate biosynthesis: 3, 2
- Ubiquinone and other terpenoid-quinone biosynthesis: 3, 3
- Tropane, piperidine and pyridine alkaloid biosynthesis: 3, 4
- Sphingolipid metabolism: 3, 2
- Benzoate degradation: 3, 3
- Polycyclic aromatic hydrocarbon degradation: 3, 1
- Retinol metabolism: 3, 3
- Inositol phosphate metabolism: 2, 4
- Pentose and glucuronate interconversions: 2, 4
- Novobiocin biosynthesis: 2, 3
- Isoquinoline alkaloid biosynthesis: 2, 2
- Phosphonate and phosphinate metabolism: 2, 2
- D-Alanine metabolism: 2, 8
- Butirosin and neomycin biosynthesis: 2, 2
- Dioxin degradation: 2, 3
- Naphthalene degradation: 2, 2
- Lipoic acid metabolism: 2, 2
- Synthesis and degradation of ketone bodies: 1, 1
- beta-Alanine metabolism: 1, 1
- Benzoxazinoid biosynthesis: 1, 3
- Biosynthesis of vancomycin group antibiotics: 1, 2
- Xylene degradation: 1, 3
- Tetracycline biosynthesis: 1, 4
- Aflatoxin biosynthesis: 1, 4
- Ascorbate and aldarate metabolism: 1, 3
- Fatty acid elongation: 1, 1
- Zeatin biosynthesis: 1, 1
- Biosynthesis of ansamycins: 1, 4
- Aminobenzoate degradation: 1, 1
- Styrene degradation: 1, 1
- Tryptophan metabolism: 1, 1
- Chlorocyclohexane and chlorobenzene degradation: 1, 1
- Biosynthesis of type II polyketide products: 1, 1

Biomass reaction BIOMASS_REACTION: glycine + L-tyrosine zwitterion + L-aspartate(1-) + L-lysinium(1+) + L-threonine zwitterion + L-isoleucine zwitterion + L-leucine zwitterion + L-valine zwitterion + L-argininium(1+) + L-asparagine zwitterion + glutamate(1-) + L-glutamine zwitterion + L-proline + L-histidine zwitterion + L-alanine zwitterion + L-serine + L-cysteine zwitterion + L-methionine zwitterion + L-phenylalanine + L-tryptophan zwitterion + AMP + GMP(3-) + CMP + UMP(2-) + dAMP + dGMP(2-) + dCMP(2-) + dTMP + glycogen + ATP => ADP + phosphate + biomass